A KEGG organism pathway
Organism: Marivirga arenosa (Prokaryotes > Bacteria > Bacteroidota > Marivirga)
Genes are placed on KEGG's reference pathway by orthology. The organism may not use every step.
Only part of this genome's gene assignments is listed here.

Reactions
  Acetyl-[acyl-carrier protein] + Malonyl-[acyl-carrier protein] => Acetoacetyl-[acp]. Acetyl-[acyl-carrier protein] + Malonyl-[acyl-carrier protein] <=> Acetoacetyl-[acp] + CO2 + Acyl-carrier protein (R04355, EC 2.3.1.179). Catalysed by 3-oxoacyl-[acyl-carrier-protein] synthase II: fabF (QYS47_20625).
  Butyryl-[acp] + Malonyl-[acyl-carrier protein] => 3-Oxohexanoyl-[acp]. Butyryl-[acp] + Malonyl-[acyl-carrier protein] <=> 3-Oxohexanoyl-[acp] + CO2 + Acyl-carrier protein (R04952, EC 2.3.1.179). Catalysed by 3-oxoacyl-[acyl-carrier-protein] synthase II: fabF.
  Hexanoyl-[acp] + Malonyl-[acyl-carrier protein] => 3-Oxooctanoyl-[acp]. Hexanoyl-[acp] + Malonyl-[acyl-carrier protein] <=> 3-Oxooctanoyl-[acp] + CO2 + Acyl-carrier protein (R04957, EC 2.3.1.179). Catalysed by 3-oxoacyl-[acyl-carrier-protein] synthase II: fabF.
  Octanoyl-[acp] + Malonyl-[acyl-carrier protein] => 3-Oxodecanoyl-[acp]. Octanoyl-[acp] + Malonyl-[acyl-carrier protein] <=> 3-Oxodecanoyl-[acp] + CO2 + Acyl-carrier protein (R04960, EC 2.3.1.179). Catalysed by 3-oxoacyl-[acyl-carrier-protein] synthase II: fabF.
  Decanoyl-[acp] + Malonyl-[acyl-carrier protein] => 3-Oxododecanoyl-[acp]. Decanoyl-[acp] + Malonyl-[acyl-carrier protein] <=> 3-Oxododecanoyl-[acp] + CO2 + Acyl-carrier protein (R04963, EC 2.3.1.179). Catalysed by 3-oxoacyl-[acyl-carrier-protein] synthase II: fabF.
  Dodecanoyl-[acyl-carrier protein] + Malonyl-[acyl-carrier protein] => 3-Oxotetradecanoyl-[acp]. Dodecanoyl-[acyl-carrier protein] + Malonyl-[acyl-carrier protein] <=> 3-Oxotetradecanoyl-[acp] + CO2 + Acyl-carrier protein (R04726, EC 2.3.1.179). Catalysed by 3-oxoacyl-[acyl-carrier-protein] synthase II: fabF.
  Tetradecanoyl-[acp] + Malonyl-[acyl-carrier protein] => 3-Oxohexadecanoyl-[acp]. Tetradecanoyl-[acp] + Malonyl-[acyl-carrier protein] <=> 3-Oxohexadecanoyl-[acp] + CO2 + Acyl-carrier protein (R04968, EC 2.3.1.179). Catalysed by 3-oxoacyl-[acyl-carrier-protein] synthase II: fabF.
  Hexanoyl-CoA => trans-Hex-2-enoyl-CoA. Hexanoyl-CoA + FAD <=> trans-Hex-2-enoyl-CoA + FADH2 (R04751, EC 1.3.8.1). Catalysed by butyryl-CoA dehydrogenase: QYS47_12330.
  Butanoyl-CoA <=> Crotonoyl-CoA. Butanoyl-CoA + FAD <=> FADH2 + Crotonoyl-CoA (R01175, EC 1.3.8.1). Catalysed by butyryl-CoA dehydrogenase: QYS47_12330.
  Acetyl-CoA => Malonyl-CoA. ATP + Acetyl-CoA + HCO3- <=> ADP + Orthophosphate + Malonyl-CoA (R00742, EC 6.4.1.2). Catalysed by acetyl-CoA carboxylase, biotin carboxylase subunit: accC (QYS47_08110), accC (QYS47_18815); acetyl-CoA carboxylase carboxyl transferase subunit beta: accD (QYS47_07940); acetyl-CoA carboxylase biotin carboxyl carrier protein: accB (QYS47_18810).
  Malonyl-CoA => Malonyl-[acyl-carrier protein]. Malonyl-CoA + Acyl-carrier protein <=> CoA + Malonyl-[acyl-carrier protein] (R01626, EC 2.3.1.39). Catalysed by [acyl-carrier-protein] S-malonyltransferase: fabD (QYS47_17195).
  Hexadecanoyl-[acp] => 3-Oxostearoyl-[acp]. Hexadecanoyl-[acp] + Malonyl-[acyl-carrier protein] <=> 3-Oxostearoyl-[acp] + Acyl-carrier protein + CO2 (R07762, EC 2.3.1.179). Catalysed by 3-oxoacyl-[acyl-carrier-protein] synthase II: fabF.

Name of this pathway: Fatty acid metabolism - Marivirga arenosa
KEGG pathway marp01212
Class: Pathway map

Modules complete in this genome
  Fatty acid biosynthesis, elongation (M00083)
